A KEGG organism pathway
Organism: Vibrio kanaloae (Prokaryotes > Bacteria > other Gammaproteobacteria > Vibrio)
The steps and any description are KEGG's general ones. This genome's genes are matched to them by orthology.

## Reaction sequence 1
(1) Sulfate => Adenylyl sulfate. ATP + Sulfate <=> Diphosphate + Adenylyl sulfate (R00529, EC 2.7.7.4). Catalysed by sulfate adenylyltransferase subunit 1: cysN (BTD91_08015); sulfate adenylyltransferase subunit 2: cysD (BTD91_08010).
(2) Adenylyl sulfate => 3'-Phosphoadenylyl sulfate. ATP + Adenylyl sulfate <=> ADP + 3'-Phosphoadenylyl sulfate (R00509, EC 2.7.1.25). Catalysed by adenylylsulfate kinase: cysC (BTD91_08025).
(3) 3'-Phosphoadenylyl sulfate => Sulfite. Thioredoxin + 3'-Phosphoadenylyl sulfate <=> Thioredoxin disulfide + Sulfite + Adenosine 3',5'-bisphosphate (R02021, EC 1.8.4.8). Catalysed by phosphoadenosine phosphosulfate reductase: BTD91_04905.
(4) Sulfite => Hydrogen sulfide. Hydrogen sulfide + 3 NADP+ + 3 H2O <=> Sulfite + 3 NADPH + 3 H+ (R00858, EC 1.8.1.2). Catalysed by sulfite reductase (NADPH) flavoprotein alpha-component: BTD91_04915; sulfite reductase (NADPH) hemoprotein beta-component: cysI (BTD91_04910).

## Further reactions
* Thiosulfate => Tetrathionate. 2 Thiosulfate + 2 Ferricytochrome c <=> Tetrathionate + 2 Ferrocytochrome c (R00029, EC 1.8.2.2). Catalysed by thiosulfate dehydrogenase: BTD91_18010.
* Hydrogen sulfide => L-Cysteine. O-Acetyl-L-serine + Hydrogen sulfide <=> L-Cysteine + Acetate (R00897, EC 2.5.1.47). Catalysed by cysteine synthase: cysK (BTD91_02495).
* Links Tetrathionate and Thiosulfate. Tetrathionate + 2 e- <=> 2 Thiosulfate (R10150). Catalysed by tetrathionate reductase subunit A: ttrA (BTD91_18020); tetrathionate reductase subunit B: BTD91_18030; tetrathionate reductase subunit C: nrfD (BTD91_18025).

The pathway described above: Sulfur cycle - Vibrio kanaloae
KEGG pathway vka01320
Class: Pathway map

Sulfur is one of the six most common chemical elements CHNOPS that constitute living organisms. This map shows a biogeochemical cycle of sulfur compounds and how different microorganisms are responsible for chemical transformations under different environments including atmospheric, hydrospheric and lithospheric environments. Details of chemical reactions and responsible enzymes are shown in map00920 for Sulfur metabolism. Here chemical transformations are represented by KEGG modules, including sulfur reduction from elemental sulfur to hydrogen sulfide by sulfur-reducing bacteria and archaea, sulfide oxidation from hydrogen sulfide to elemental sulfur by sulfur-oxidizing phototrophs, sulfur oxidataion from thiosulfate to sulfate by sulfur-oxidizing chemotrophs, dissimilatory sulfate reduction by sulfate-reducing bacteria and archaea, and assimilatory sulfate reduction by both prokaryotes and eukaryotes excluding animals.

## Modules complete in this genome
* Cysteine biosynthesis, serine => cysteine (M00021)
* Assimilatory sulfate reduction, sulfate => H2S (M00176)
